Model Exported from COBRA Toolbox (emilpaulitz/PCM): MetaCyc:L-tyrosine biosynthesis II
Organism: an organism or community that the file does not name
4 reactions and 4 genes.

reaction | equation | compartment | EC | gene rule | PMID
R00733: L-arogenate:NADP+ oxidoreductase | NADP+ + Arogenate -> NADPH + CO2, carbon dioxide + L-Tyrosine | chloroplast | 1.3.1.78 | ATTsu_0_1G24510 | -
R01715: Chorismate pyruvatemutase | Chorismate <-> Prephenate | chloroplast | 5.4.99.5 | ATTsu_0_3G38100 | -
R07276: L-arogenate:2-oxoglutarate aminotransferase | alpha-Ketoglutarate, 2-Oxoglutarate + Arogenate <-> Glutamate + Prephenate | chloroplast | 2.6.1.79 | ATTsu_0_2G22060 | -
R01731: L-arogenate:2-oxoglutarate aminotransferase | Oxaloacetate + Arogenate <-> Aspartate + Prephenate | chloroplast | 2.6.1.57, 2.6.1.78 | At2g22250 | -

Genes: ATTsu_0_1G24510, ATTsu_0_3G38100, ATTsu_0_2G22060, At2g22250